KBase model GCF_000754275.1: Tyrosine metabolism
Organism: Pasteurella multocida
9 reactions and 8 genes.
The model file names no subsystems; reactions are grouped by the subsystem or pathway that their identifiers have in BiGG, VMH, KEGG or MetaCyc, so a group may be only a fragment of its pathway.

reaction | equation | compartment | EC | gene rule | PMID
rxn01203_c0: rxn01203 | 2,4-Dihydroxyhept-2-enedioate -> Pyruvate + 4-Oxobutanoate | cytosol | 4.1.2.- | DR93_RS01880 | -
rxn02363_c0: 3-Hydroxyphenylacetate,NADH:oxygen oxidoreductase (3-hydroxylating) | NADH + O2 + H+ + 3-Hydroxyphenylacetate -> H2O + NAD + Homoprotocatechuate | cytosol | 1.14.13.3, 1.14.14.9 | DR93_RS01820 | -
rxn02366_c0: 3,4-Dihydroxyphenylacetate:oxygen 2,3-oxidoreductase (decyclizing) | O2 + Homoprotocatechuate -> H+ + 5-Carboxymethyl-2-hydroxymuconic semialdehyde | cytosol | 1.13.11.15 | DR93_RS01860 | -
rxn03055_c0: 5-carboxymethyl-2-hydroxymuconic-semialdehyde:NAD+ oxidoreductase | H2O + NAD + 5-Carboxymethyl-2-hydroxymuconic semialdehyde -> NADH + 2 H+ + 5-Carboxymethyl-2-hydroxymuconate | cytosol | 1.1.1.312, 1.2.1.45, 1.2.1.60 | DR93_RS01855 | -
rxn03040_c0: 5-Carboxymethyl-2-hydroxymuconate delta2,delta4-2-oxo,delta3-isomerase | 5-Carboxymethyl-2-hydroxymuconate <-> 5-Carboxy-2-oxohept-3-enedioate | cytosol | 5.3.3.10 | DR93_RS01865 | -
rxn03041_c0: 5-Oxopent-3-ene-1,2,5-tricarboxylate carboxy-lyase | H+ + 5-Carboxy-2-oxohept-3-enedioate -> CO2 + 2-Hydroxyhepta-2,4-dienedioate | cytosol | 4.1.1.68 | DR93_RS01850 and DR93_RS01845 | -
rxn02885_c0: rxn02885 | 2-Hydroxyhepta-2,4-dienedioate -> 2-Oxohept-3-enedioate | cytosol | 5.3.2.M1, 5.3.3.- | DR93_RS01845 and DR93_RS01850 | -
rxn02883_c0: rxn02883 | 2,4-Dihydroxyhept-2-enedioate -> H2O + 2-Oxohept-3-enedioate | cytosol | 4.2.1.- | DR93_RS01875 | -
rxn01945_c0: 4-hydroxyphenylacetate,NADH:oxygen oxidoreductase (3-hydroxylating) | NADH + O2 + H+ + 4-Hydroxyphenylacetate -> H2O + NAD + Homoprotocatechuate | cytosol | 1.14.13.3, 1.14.14.9 | DR93_RS01820 | -

Genes: DR93_RS01845, DR93_RS01850, DR93_RS01880, DR93_RS01865, DR93_RS01860, DR93_RS01855, DR93_RS01820, DR93_RS01875